iHsaEC21 (MSBIDynamics/HMPV-Host-VBOF): Chlorocyclohexane and chlorobenzene degradation
Organism: an organism or community that the file does not name
5 reactions and 8 genes.
The model file names no subsystems; reactions are grouped by the subsystem or pathway that their identifiers have in BiGG, VMH, KEGG or MetaCyc, so a group may be only a fragment of its pathway.

reaction | equation | compartment | EC | gene rule | PMID
RXN-18407 | 2,3,6-trichlorohydroquinone + Reduced glutathione <=> 2,6-dichloro-3-(glutathion-S-yl)-hydroquinone + Chloride | CCO-CYTOSOL | 2.5.1.18 | MGST3 or GSTK1 or GSTA2 or MGST2 or GSTP1 or MGST1 or GSTA1 | -
RXN-9890 | 2,5-dichloro-trans-dienelactone + H2O <=> 2,5-dichloromaleylacetate + H+ | CCO-CYTOSOL | 3.1.1.45 | CMBL | -
RXN-9857 | 2-chloro-cis-dienelactone + H2O <=> 2-chloromaleylacetate + H+ | CCO-CYTOSOL | 3.1.1.45 | CMBL | -
CARBOXYMETHYLENEBUTENOLIDASE-RXN | H2O + cis-dienelactone <=> 2-maleylacetate + H+ | CCO-CYTOSOL | 3.1.1.45 | CMBL | -
RXN-9868 | trans-dienelactone + H2O <=> 2-maleylacetate + H+ | CCO-CYTOSOL | 3.1.1.45 | CMBL | -